A KEGG organism pathway
Organism: Burkholderia sp. JP2-270 (Prokaryotes > Bacteria > Betaproteobacteria > Burkholderia)
The steps and any description are KEGG's general ones. This genome's genes are matched to them by orthology.

[Reactions]
- UDP-glucose <=> UDP-glucuronate. UDP-glucose + H2O + 2 NAD+ <=> UDP-glucuronate + 2 NADH + 2 H+ (R00286, EC 1.1.1.22). Catalysed by UDPglucose 6-dehydrogenase: DM992_16355, DM992_29905.
- Xylitol <=> D-Xylulose. Xylitol + NAD+ <=> D-Xylulose + NADH + H+ (R01896, EC 1.1.1.9). Catalysed by D-xylulose reductase: DM992_26890.
- D-Xylulose <=> D-Xylulose 5-phosphate. ATP + D-Xylulose <=> ADP + D-Xylulose 5-phosphate (R01639, EC 2.7.1.17). Catalysed by xylulokinase: DM992_06945, xylB (DM992_07040), xylB (DM992_26875), xylB (DM992_34385).
- D-Glucose 1-phosphate => UDP-glucose. UTP + D-Glucose 1-phosphate <=> Diphosphate + UDP-glucose (R00289, EC 2.7.7.9). Catalysed by UTP--glucose-1-phosphate uridylyltransferase: galU (DM992_14295), galU (DM992_30755).
- D-Fructuronate <=> D-Mannonate. D-Mannonate + NAD+ <=> D-Fructuronate + NADH + H+ (R02454, EC 1.1.1.57). Catalysed by fructuronate reductase: DM992_23820.
- D-Mannonate <=> 2-Dehydro-3-deoxy-D-gluconate. D-Mannonate <=> 2-Dehydro-3-deoxy-D-gluconate + H2O (R05606, EC 4.2.1.8). Catalysed by mannonate dehydratase: DM992_23810.
- D-Tagaturonate => D-Altronate. D-Altronate + NAD+ <=> D-Tagaturonate + NADH + H+ (R02555, EC 1.1.1.58). Catalysed by tagaturonate reductase: DM992_34230.
- L-Gulonate <=> D-Fructuronate. L-Gulonate + NAD+ <=> D-Fructuronate + NADH + H+ (R10848, EC 1.1.1.380). Catalysed by L-gulonate 5-dehydrogenase: DM992_23805.
- 3-Dehydro-L-gulonate <=> (4R,5S)-4,5,6-Trihydroxy-2,3-dioxohexanoate. 3-Dehydro-L-gulonate + NAD+ <=> (4R,5S)-4,5,6-Trihydroxy-2,3-dioxohexanoate + NADH + H+ (R02637, EC 1.1.1.130). Catalysed by 3-dehydro-L-gulonate 2-dehydrogenase: DM992_23800.
- 3-Dehydro-L-gulonate <=> (4R,5S)-4,5,6-Trihydroxy-2,3-dioxohexanoate. 3-Dehydro-L-gulonate + NADP+ <=> (4R,5S)-4,5,6-Trihydroxy-2,3-dioxohexanoate + NADPH + H+ (R02639, EC 1.1.1.130). Catalysed by 3-dehydro-L-gulonate 2-dehydrogenase: DM992_23800.
- D-Xylose => D-Xylonolactone. D-Xylose + NAD+ <=> D-Xylonolactone + NADH + H+ (R01429, EC 1.1.1.175). Catalysed by D-xylose 1-dehydrogenase: DM992_00880.
- D-Xylonate <=> 2-Dehydro-3-deoxy-D-xylonate. D-Xylonate <=> 2-Dehydro-3-deoxy-D-xylonate + H2O (R02429, EC 4.2.1.82). Catalysed by xylonate dehydratase: DM992_34045.
- 2,5-Dioxopentanoate => 2-Oxoglutarate. 2,5-Dioxopentanoate + NADP+ + H2O <=> 2-Oxoglutarate + NADPH + H+ (R00264, EC 1.2.1.26). Catalysed by 2,5-dioxopentanoate dehydrogenase: DM992_19545, DM992_24260.
- D-Xylose <=> D-Xylulose (R01432, EC 5.3.1.5). Catalysed by xylose isomerase: xylA (DM992_34390).
- 5-Dehydro-4-deoxy-D-glucuronate <=> (4S)-4,6-Dihydroxy-2,5-dioxohexanoate (R04383, EC 5.3.1.17). Catalysed by 4-deoxy-L-threo-5-hexosulose-uronate ketol-isomerase: DM992_27025.
- 2-Dehydro-3-deoxy-D-gluconate <=> (4S)-4,6-Dihydroxy-2,5-dioxohexanoate. 2-Dehydro-3-deoxy-D-gluconate + NAD+ <=> (4S)-4,6-Dihydroxy-2,5-dioxohexanoate + NADH + H+ (R01542, EC 1.1.1.127). Catalysed by 2-dehydro-3-deoxy-D-gluconate 5-dehydrogenase: kduD (DM992_27030).
- D-Ribulose 5-phosphate <=> D-Xylulose 5-phosphate (R01529, EC 5.1.3.1). Catalysed by ribulose-phosphate 3-epimerase: DM992_01385.
- D-Ribulose <=> D-Ribulose 5-phosphate. ATP + D-Ribulose <=> ADP + D-Ribulose 5-phosphate (R01526, EC 2.7.1.16). Catalysed by ribulokinase: DM992_21590.
- D-Ribulose 1-phosphate <=> Glycerone phosphate + Glycolaldehyde (R12696, EC 4.1.2.17). Catalysed by L-fuculose-phosphate aldolase: DM992_25600.
- L-Ribulose <=> L-Ribulose 5-phosphate. ATP + L-Ribulose <=> ADP + L-Ribulose 5-phosphate (R02439, EC 2.7.1.16). Catalysed by ribulokinase: DM992_21590.
- D-Arabitol <=> D-Xylulose. D-Arabitol + NAD+ <=> D-Xylulose + NADH + H+ (R05604, EC 1.1.1.11). Catalysed by D-arabinitol 4-dehydrogenase: DM992_07045.

The pathway described above: Pentose and glucuronate interconversions - Burkholderia sp. JP2-270
KEGG pathway burk00040
Class: Metabolism > Carbohydrate metabolism
